One subsystem of Path2Models BMID000000142735, a genome-scale metabolic model of Chlamydia trachomatis L2b/Ams3: 7 reactions and 5 genes.
The model assigns no subsystems; reactions are grouped by the KEGG pathway of their KEGG reaction, so a group may be only a fragment of its pathway. Arrows are two-way because the pipeline did not curate directions.

reaction | equation | compartment | EC | gene rule | PMID
ATP:dephospho-CoA 3'-phosphotransferase | H(+) + CoA + ADP <-> ATP + 3'-dephospho-CoA(2-) | intracellular | 2.7.1.24 | L2BAMS3_00516 or MetaCyc_GJU4_522_MONOMER | -
ATP:pantetheine-4'-phosphate adenylyltransferase | H(+) + ATP + D-pantetheine 4'-phosphate <-> diphosphate(3-) + 3'-dephospho-CoA(2-) | intracellular | 2.7.7.3 | MetaCyc_GJU4_522_MONOMER | -
(R)-4'-Phosphopantothenate:L-cysteine ligase | (R)-4'-phosphopantothenate + L-cysteine zwitterion + CTP(3-) <-> H(+) + diphosphate(3-) + CMP + N-[(R)-4-phosphonatopantothenoyl]-L-cysteinate | intracellular | 6.3.2.5 | - | -
N-[(R)-4'-Phosphopantothenoyl]-L-cysteine carboxy-lyase | H(+) + N-[(R)-4-phosphonatopantothenoyl]-L-cysteinate <-> CO(2) + D-pantetheine 4'-phosphate | intracellular | 4.1.1.36 | - | -
[Acyl-carrier-protein] 4'-pantetheine-phosphohydrolase | H2O + holo-[acyl-carrier protein] <-> apo-[acyl-carrier protein] + D-pantetheine 4'-phosphate | intracellular | 3.1.4.14 | - | -
CoA:apo-[acyl-carrier-protein] pantetheinephosphotransferase | CoA + apo-[acyl-carrier protein] <-> adenosine 3',5'-bisphosphate + holo-[acyl-carrier protein] | intracellular | 2.7.8.-, 2.7.8.7 | L2BAMS3_00101 or MetaCyc_GJU4_104_MONOMER | -
L-Valine:2-oxoglutarate aminotransferase | 3-methyl-2-oxobutanoate + L-glutamate <-> L-valine zwitterion + 2-oxoglutarate | intracellular | 2.6.1.42, 2.6.1.6 | L2BAMS3_00821 | -

Subsystem: Pantothenate and CoA biosynthesis